A KEGG organism pathway
Organism: Iamia sp. SCSIO 61187 (Prokaryotes > Bacteria > Actinomycetota > Iamia)
The steps and any description are KEGG's general ones. This genome's genes are matched to them by orthology.

Reaction sequence 1
1) UMP <=> UDP. ATP + UMP <=> ADP + UDP (R00158, EC 2.7.4.22). Catalysed by uridylate kinase: HC251_09530.
2) UDP <=> UTP. ATP + UDP <=> ADP + UTP (R00156, EC 2.7.4.6). Catalysed by nucleoside-diphosphate kinase: ndk (HC251_08720).
3) UTP => CTP. ATP + UTP + Ammonia <=> ADP + Orthophosphate + CTP (R00571, EC 6.3.4.2). Catalysed by CTP synthase: HC251_10610. Alternatively: ATP + UTP + L-Glutamine + H2O <=> ADP + Orthophosphate + CTP + L-Glutamate (R00573, EC 6.3.4.2). Catalysed by CTP synthase: HC251_10610.
4) CTP <=> CDP. ATP + CDP <=> ADP + CTP (R00570, EC 2.7.4.6). Catalysed by nucleoside-diphosphate kinase: ndk.

Reaction sequence 2
1) IMP => N6-(1,2-Dicarboxyethyl)-AMP. GTP + IMP + L-Aspartate <=> GDP + Orthophosphate + N6-(1,2-Dicarboxyethyl)-AMP (R01135, EC 6.3.4.4). Catalysed by adenylosuccinate synthase: HC251_01335.
2) N6-(1,2-Dicarboxyethyl)-AMP => AMP. N6-(1,2-Dicarboxyethyl)-AMP <=> Fumarate + AMP (R01083, EC 4.3.2.2). Catalysed by adenylosuccinate lyase: HC251_01385.
3) AMP <=> ADP. ATP + AMP <=> 2 ADP (R00127, EC 2.7.4.3). Catalysed by adenylate kinase: HC251_03480, HC251_18710.
4) ADP <=> ATP. ATP + NDP <=> ADP + Nucleoside triphosphate (R00331, EC 2.7.4.6). Catalysed by nucleoside-diphosphate kinase: ndk.

Reaction sequence 3
1) ADP => dADP. dADP + Thioredoxin disulfide + H2O <=> Thioredoxin + ADP (R02017, EC 1.17.4.1). Catalysed by ribonucleoside-diphosphate reductase alpha chain: HC251_09775.
2) dADP <=> dATP. ATP + dADP <=> ADP + dATP (R01137, EC 2.7.4.6). Catalysed by nucleoside-diphosphate kinase: ndk.
3) New starting compound: GDP => dGDP. dGDP + Thioredoxin disulfide + H2O <=> GDP + Thioredoxin (R02019, EC 1.17.4.1). Catalysed by ribonucleoside-diphosphate reductase alpha chain: HC251_09775.
4) dGDP <=> dGTP. ATP + dGDP <=> ADP + dGTP (R01857, EC 2.7.4.6). Catalysed by nucleoside-diphosphate kinase: ndk.
5) New starting compound: CDP => dCDP. dCDP + Thioredoxin disulfide + H2O <=> Thioredoxin + CDP (R02024, EC 1.17.4.1). Catalysed by ribonucleoside-diphosphate reductase alpha chain: HC251_09775.
6) dCDP <=> dCTP. ATP + dCDP <=> ADP + dCTP (R02326, EC 2.7.4.6). Catalysed by nucleoside-diphosphate kinase: ndk.
7) New starting compound: UDP <=> dUDP. dUDP + Thioredoxin disulfide + H2O <=> Thioredoxin + UDP (R02018, EC 1.17.4.1). Catalysed by ribonucleoside-diphosphate reductase alpha chain: HC251_09775.
8) dUDP <=> dUTP. ATP + dUDP <=> ADP + dUTP (R02331, EC 2.7.4.6). Catalysed by nucleoside-diphosphate kinase: ndk.

Reaction sequence 4 (genes listed for only part of it)
1) UDP <=> dUDP. Reaction R02018 (HC251_09775), as in step 7 of reaction sequence 3.
2) dUDP <=> dUTP. Reaction R02331 (ndk), as in step 8 of reaction sequence 3.
3) dUTP => dUMP. dUTP + H2O <=> dUMP + Diphosphate (R02100, EC 3.6.1.23). Catalysed by dUTP diphosphatase: dut (HC251_23115).
4) dUMP => dTMP. dUMP + 5,10-Methylenetetrahydrofolate <=> Dihydrofolate + dTMP (R02101, EC 2.1.1.45). Catalysed by thymidylate synthase: HC251_10670.
5) dTMP => dTDP. Reaction R02094. No gene is listed for this step.
6) dTDP <=> dTTP. ATP + dTDP <=> ADP + dTTP (R02093, EC 2.7.4.6). Catalysed by nucleoside-diphosphate kinase: ndk.

Reaction sequence 5 (genes listed for only part of it)
1) AMP => IMP. Reaction R00181. No gene is listed for this step.
2) IMP => Inosine. IMP + H2O <=> Inosine + Orthophosphate (R01126, EC 3.1.3.5). Catalysed by 5'-nucleotidase: HC251_23295; 5'/3'-nucleotidase: HC251_02215, surE (HC251_08205).
3) From the substrate of step 1: AMP => Adenosine. AMP + H2O <=> Adenosine + Orthophosphate (R00183, EC 3.1.3.5). Catalysed by 5'-nucleotidase: HC251_23295; 5'/3'-nucleotidase: HC251_02215, surE.
4) Adenosine => Inosine. Adenosine + H2O <=> Inosine + Ammonia (R01560, EC 3.5.4.4). Catalysed by adenosine deaminase: HC251_12370, HC251_15855; purine-nucleoside/S-methyl-5'-thioadenosine phosphorylase / adenosine deaminase: HC251_10425.
5) Inosine <=> Hypoxanthine. Inosine + Orthophosphate <=> Hypoxanthine + alpha-D-Ribose 1-phosphate (R01863, EC 2.4.2.1). Catalysed by purine-nucleoside phosphorylase: deoD (HC251_10155); purine-nucleoside/S-methyl-5'-thioadenosine phosphorylase / adenosine deaminase: HC251_10425.
6) Hypoxanthine => Xanthine. Hypoxanthine + NAD+ + H2O <=> Xanthine + NADH + H+ (R01768, EC 1.17.1.4). Catalysed by xanthine dehydrogenase molybdenum-binding subunit: HC251_21335; xanthine dehydrogenase YagT iron-sulfur-binding subunit: HC251_17455.
7) Xanthine => Urate. Xanthine + NAD+ + H2O <=> Urate + NADH + H+ (R02103, EC 1.17.1.4). Catalysed by xanthine dehydrogenase molybdenum-binding subunit: HC251_21335; xanthine dehydrogenase YagT iron-sulfur-binding subunit: HC251_17455.

Reaction sequence 6 (genes listed for only part of it)
1) IMP => Xanthosine 5'-phosphate. IMP + NAD+ + H2O <=> Xanthosine 5'-phosphate + NADH + H+ (R01130, EC 1.1.1.205). Catalysed by IMP dehydrogenase: HC251_01645, HC251_01675.
2) Xanthosine 5'-phosphate => GMP. ATP + Xanthosine 5'-phosphate + Ammonia <=> AMP + Diphosphate + GMP (R01230, EC 6.3.5.2). Catalysed by GMP synthase (glutamine-hydrolysing): guaA (HC251_01680). Alternatively: ATP + Xanthosine 5'-phosphate + L-Glutamine + H2O <=> AMP + Diphosphate + GMP + L-Glutamate (R01231, EC 6.3.5.2). Catalysed by GMP synthase (glutamine-hydrolysing): guaA.
3) GMP <=> GDP. Reaction R00332. No gene is listed for this step.
4) GDP <=> GTP. ATP + GDP <=> ADP + GTP (R00330, EC 2.7.4.6). Catalysed by nucleoside-diphosphate kinase: ndk.

Reaction sequence 7 (genes listed for only part of it)
1) GMP => Guanosine. GMP + H2O <=> Guanosine + Orthophosphate (R01227, EC 3.1.3.5). Catalysed by 5'-nucleotidase: HC251_23295; 5'/3'-nucleotidase: HC251_02215, surE.
2) Guanosine <=> Guanine. Guanosine + Orthophosphate <=> Guanine + alpha-D-Ribose 1-phosphate (R02147, EC 2.4.2.1). Catalysed by purine-nucleoside phosphorylase: deoD; purine-nucleoside/S-methyl-5'-thioadenosine phosphorylase / adenosine deaminase: HC251_10425.
3) Guanine => Xanthine. Reaction R01676. No gene is listed for this step.
4) Xanthine => Urate. Reaction R02103 (HC251_21335, HC251_17455), as in step 7 of reaction sequence 5.

Further reactions
Adenine <=> AMP. AMP + Diphosphate <=> Adenine + 5-Phospho-alpha-D-ribose 1-diphosphate (R00190, EC 2.4.2.7). Catalysed by adenine phosphoribosyltransferase: HC251_13800.
Adenine => Hypoxanthine. Adenine + H2O <=> Hypoxanthine + Ammonia (R01244, EC 3.5.4.2). Catalysed by adenine deaminase: add (HC251_12340).
dGTP => Deoxyguanosine. dGTP + H2O <=> Deoxyguanosine + Triphosphate (R01856, EC 3.1.5.1). Catalysed by dGTPase: HC251_08840.
dGMP => Deoxyguanosine. dGMP + H2O <=> Deoxyguanosine + Orthophosphate (R01968, EC 3.1.3.5). Catalysed by 5'-nucleotidase: HC251_23295; 5'/3'-nucleotidase: HC251_02215, surE.
Deoxyguanosine <=> Guanine. Deoxyguanosine + Orthophosphate <=> Guanine + 2-Deoxy-D-ribose 1-phosphate (R01969, EC 2.4.2.1). Catalysed by purine-nucleoside phosphorylase: deoD.
Uracil => UMP. UMP + Diphosphate <=> Uracil + 5-Phospho-alpha-D-ribose 1-diphosphate (R00966, EC 2.4.2.9). Catalysed by uracil phosphoribosyltransferase: upp (HC251_15870); pyrimidine operon attenuation protein / uracil phosphoribosyltransferase: pyrR (HC251_12060).
UMP => Uridine. UMP + H2O <=> Uridine + Orthophosphate (R00963, EC 3.1.3.5). Catalysed by 5'-nucleotidase: HC251_23295; 5'/3'-nucleotidase: HC251_02215, surE.
Uridine <=> Uracil. Uridine + Orthophosphate <=> Uracil + alpha-D-Ribose 1-phosphate (R01876, EC 2.4.2.3). Catalysed by uridine phosphorylase: HC251_00350, HC251_24335.
CMP => Cytidine. CMP + H2O <=> Cytidine + Orthophosphate (R00511, EC 3.1.3.5). Catalysed by 5'-nucleotidase: HC251_23295; 5'/3'-nucleotidase: HC251_02215, surE.
CMP <=> CDP. ATP + CMP <=> ADP + CDP (R00512, EC 2.7.4.25). Catalysed by CMP/dCMP kinase: HC251_10675, HC251_12000.
Cytidine => Uridine. Cytidine + H2O <=> Uridine + Ammonia (R01878, EC 3.5.4.5). Catalysed by cytidine deaminase: HC251_14790.
dUMP => Deoxyuridine. dUMP + H2O <=> Deoxyuridine + Orthophosphate (R02102, EC 3.1.3.5). Catalysed by 5'-nucleotidase: HC251_23295; 5'/3'-nucleotidase: HC251_02215, surE.
Deoxyuridine => dUMP. ATP + Deoxyuridine <=> ADP + dUMP (R02099, EC 2.7.1.21). Catalysed by thymidine kinase: HC251_10785.
dCMP => Deoxycytidine. dCMP + H2O <=> Deoxycytidine + Orthophosphate (R01664, EC 3.1.3.5). Catalysed by 5'-nucleotidase: HC251_23295; 5'/3'-nucleotidase: HC251_02215, surE.
dCMP <=> dCDP. ATP + dCMP <=> ADP + dCDP (R01665, EC 2.7.4.25). Catalysed by CMP/dCMP kinase: HC251_10675, HC251_12000.
Deoxycytidine => Deoxyuridine. Deoxycytidine + H2O <=> Deoxyuridine + Ammonia (R02485, EC 3.5.4.5). Catalysed by cytidine deaminase: HC251_14790.
dCTP => dUTP. dCTP + H2O <=> dUTP + Ammonia (R02325, EC 3.5.4.13). Catalysed by dCTP deaminase: HC251_01985.
dTMP => Thymidine. dTMP + H2O <=> Thymidine + Orthophosphate (R01569, EC 3.1.3.5). Catalysed by 5'-nucleotidase: HC251_23295; 5'/3'-nucleotidase: HC251_02215, surE.
Thymidine => dTMP. ATP + Thymidine <=> ADP + dTMP (R01567, EC 2.7.1.21). Catalysed by thymidine kinase: HC251_10785.
dTTP => dTMP. dTTP + H2O <=> dTMP + Diphosphate (R11323, EC 3.6.1.-). Catalysed by nucleoside triphosphate pyrophosphatase: HC251_22725.
Adenosine <=> Adenine. Adenosine + Orthophosphate <=> Adenine + alpha-D-Ribose 1-phosphate (R01561, EC 2.4.2.1). Catalysed by purine-nucleoside phosphorylase: deoD; purine-nucleoside/S-methyl-5'-thioadenosine phosphorylase / adenosine deaminase: HC251_10425.
Xanthosine 5'-phosphate => Xanthosine. Xanthosine 5'-phosphate + H2O <=> Xanthosine + Orthophosphate (R02719, EC 3.1.3.5). Catalysed by 5'-nucleotidase: HC251_23295; 5'/3'-nucleotidase: HC251_02215, surE.
Xanthosine <=> Xanthine. Xanthosine + Orthophosphate <=> Xanthine + alpha-D-Ribose 1-phosphate (R02297, EC 2.4.2.1). Catalysed by purine-nucleoside phosphorylase: deoD.
UTP => UMP. UTP + H2O <=> UMP + Diphosphate (R00662, EC 3.6.1.-). Catalysed by nucleoside triphosphate pyrophosphatase: HC251_22725.
CTP => CMP. CTP + H2O <=> CMP + Diphosphate (R00515, EC 3.6.1.-). Catalysed by nucleoside triphosphate pyrophosphatase: HC251_22725.
XTP => Xanthosine 5'-phosphate. XTP + H2O <=> Xanthosine 5'-phosphate + Diphosphate (R02720, EC 3.6.1.66). Catalysed by XTP/dITP diphosphohydrolase: rdgB (HC251_15310).
dIDP <=> dITP. ATP + dIDP <=> ADP + dITP (R03530, EC 2.7.4.6). Catalysed by nucleoside-diphosphate kinase: ndk.
dITP => 2'-Deoxyinosine 5'-phosphate. dITP + H2O <=> 2'-Deoxyinosine 5'-phosphate + Diphosphate (R03531, EC 3.6.1.66). Catalysed by XTP/dITP diphosphohydrolase: rdgB.
2'-Deoxyinosine 5'-phosphate => Deoxyinosine. 2'-Deoxyinosine 5'-phosphate + H2O <=> Deoxyinosine + Orthophosphate (R12958, EC 3.1.3.5). Catalysed by 5'-nucleotidase: HC251_23295; 5'/3'-nucleotidase: HC251_02215, surE.
Deoxyinosine <=> Hypoxanthine. Deoxyinosine + Orthophosphate <=> Hypoxanthine + 2-Deoxy-D-ribose 1-phosphate (R02748, EC 2.4.2.1). Catalysed by purine-nucleoside phosphorylase: deoD.
IDP <=> ITP. ATP + IDP <=> ADP + ITP (R00722, EC 2.7.4.6). Catalysed by nucleoside-diphosphate kinase: ndk.
dAMP <=> dADP. ATP + dAMP <=> ADP + dADP (R01547, EC 2.7.4.3). Catalysed by adenylate kinase: HC251_03480, HC251_18710.
dAMP => Deoxyadenosine. dAMP + H2O <=> Deoxyadenosine + Orthophosphate (R02088, EC 3.1.3.5). Catalysed by 5'-nucleotidase: HC251_23295; 5'/3'-nucleotidase: HC251_02215, surE.
Deoxyadenosine => Deoxyinosine. Deoxyadenosine + H2O <=> Deoxyinosine + Ammonia (R02556, EC 3.5.4.4). Catalysed by adenosine deaminase: HC251_12370, HC251_15855.
Deoxyadenosine <=> Adenine. Deoxyadenosine + Orthophosphate <=> Adenine + 2-Deoxy-D-ribose 1-phosphate (R02557, EC 2.4.2.1). Catalysed by purine-nucleoside phosphorylase: deoD.

Name of this pathway: Nucleotide metabolism - Iamia sp. SCSIO 61187
KEGG pathway iam01232
Class: Pathway map

Modules complete in this genome
Adenine ribonucleotide biosynthesis, IMP => ADP,ATP (M00049)
Pyrimidine ribonucleotide biosynthesis, UMP => UDP/UTP,CDP/CTP (M00052)
